Pentose phosphate pathway in Escherichia coli Jurua 18 11
Subsystem of AGORA2 Escherichia coli Jurua 18 11, a genome-scale metabolic model of Escherichia coli Jurua 18 11, version 2.01. It holds 30 reactions and 43 genes.

reaction | equation | compartment | EC | gene rule | PMID
5DGLCNR: 5-dehydro-D-gluconate reductase | 5-Dehydro-D-gluconate + H+ + NADPH ⇌ D-gluconate + NADP+ | cytosol | 1.1.1.69 | ECJURUA1811_RS23950 or WP_000998697.1 | -
GNK: gluconokinase | ATP + D-gluconate → 6-Phospho-D-gluconate + ADP + H+ | cytosol | 2.7.1.12 | (ECJURUA1811_RS18675 or WP_000108330.1 or ECJURUA1811_RS23960) or (ECJURUA1811_RS23960 or WP_000108330.1 or ECJURUA1811_RS18675) | -
EDD: 6-phosphogluconate dehydratase | 6-Phospho-D-gluconate → 2-Dehydro-3-deoxy-D-gluconate 6-phosphate + H2O | cytosol | 4.2.1.12 | 1115999.3.1992_2.peg | -
EDA: 2-dehydro-3-deoxy-phosphogluconate aldolase | 2-Dehydro-3-deoxy-D-gluconate 6-phosphate → Glyceraldehyde 3-phosphate + Pyruvate | cytosol | 4.1.2.14 | - | -
DRPAr: 2-Deoxy-D-ribose-5-phosphate acetaldehyde-lyase | 2-deoxy-D-ribose 5-phosphate(2-) ⇌ Acetaldehyde + Glyceraldehyde 3-phosphate | cytosol | 4.1.2.4 | ECJURUA1811_RS24485 | -
TALA: Transaldolase | Glyceraldehyde 3-phosphate + Sedoheptulose 7-phosphate ⇌ D-Erythrose 4-phosphate + D-Fructose 6-phosphate | cytosol | 2.2.1.2 | 1115999.3.2661_41.peg or 1115999.3.4913_41.peg or 1115999.3.961_41.peg | -
FBA3: Sedoheptulose 1,7-bisphosphate D-glyceraldehyde-3-phosphate-lyase | Sedoheptulose 1,7-bisphosphate ⇌ Dihydroxyacetone phosphate + D-Erythrose 4-phosphate | cytosol | 4.1.2.13 | ECJURUA1811_RS16035 or ECJURUA1811_RS11625 or WP_000440775.1 | -
TKT2: Transketolase | D-Erythrose 4-phosphate + D-xylulose 5-phosphate(2-) ⇌ D-Fructose 6-phosphate + Glyceraldehyde 3-phosphate | cytosol | 2.2.1.1 | 1115999.3.2662_42.peg or 1115999.3.3206_42.peg | -
TDPGAT: D-xylulose-5-phosphate:thiamin diphosphate glycolaldehydetransferase | H+ + Thiamine diphosphate + D-xylulose 5-phosphate(2-) ⇌ alpha,beta-Dihydroxyethyl-ThDP + Glyceraldehyde 3-phosphate | cytosol | - | WP_000006815.1 | -
TKT1: Transketolase | alpha-D-Ribose 5-phosphate + D-xylulose 5-phosphate(2-) ⇌ Glyceraldehyde 3-phosphate + Sedoheptulose 7-phosphate | cytosol | 2.2.1.1 | 1115999.3.2662_42.peg or 1115999.3.3206_42.peg | -
PFK_3: ATPSedoheptulose 7-phosphate 1-phosphotransferase | ATP + Sedoheptulose 7-phosphate → ADP + H+ + Sedoheptulose 1,7-bisphosphate | cytosol | 2.7.1.11 | ECJURUA1811_RS22025 | -
GND: Phosphogluconate Dehydrogenase | 6-Phospho-D-gluconate + NADP+ → CO2 + NADPH + D-ribulose 5-phosphate(2-) | cytosol | 1.1.1.351, 1.1.1.44 | 1115999.3.2240_18.peg | -
RPE: Ribulose 5-Phosphate 3-Epimerase | D-ribulose 5-phosphate(2-) ⇌ D-xylulose 5-phosphate(2-) | cytosol | 5.1.3.1 | ECJURUA1811_RS18410 or WP_000816280.1 | -
RPI: Ribose-5-Phosphate Isomerase | alpha-D-Ribose 5-phosphate ⇌ D-ribulose 5-phosphate(2-) | cytosol | 5.3.1.6 | 1115999.3.4593_40.peg | -
DRBK: Deoxyribokinase | ATP + 2-deoxy-D-ribose → 2-deoxy-D-ribose 5-phosphate(2-) + ADP + H+ | cytosol | 2.7.1.15 | ECJURUA1811_RS16685 or WP_000621656.1 or WP_001300603.1 or ECJURUA1811_RS21185 | -
r0570: 2-Deoxy-D-Ribose 1-Phosphate 1, 5-Phosphomutase Ec:5.4.2.7 | 2-Deoxy-D-ribose 1-phosphate ⇌ 2-deoxy-D-ribose 5-phosphate(2-) | cytosol | 5.4.2.7 | (ECJURUA1811_RS24495 or WP_000816471.1 or WP_001364286.1) or ECJURUA1811_RS23310 | -
G6PDH2: glucose 6-phosphate dehydrogenase | D-Glucose 6-phosphate + NADP+ → 6-phospho-D-glucono-1,5-lactone + H+ + NADPH | cytosol | - | WP_000301727.1 or ECJURUA1811_RS10060 | -
PGL: 6-Phosphogluconolactonase | 6-phospho-D-glucono-1,5-lactone + H2O → 6-Phospho-D-gluconate + H+ | cytosol | 3.1.1.31 | 1115999.3.844_32.peg | -
GLCDepp: Glucose dehydrogenase (ubiquinone-8 as acceptor), periplasmatic | D-glucose [periplasm] + H2O [periplasm] + Ubiquinone-8 [cytosol] → D-gluconate [periplasm] + H+ [periplasm] + Ubiquinol-8 [cytosol] | several | - | - | -
GNOXmq: beta-D-Glucose:quinone 1-oxoreductase (menaquinone) | beta D-glucose + Menaquinone 8 ⇌ Gluconolactone + Menaquinol 8 | cytosol | - | 1115999.3.39_17.peg | -
GNOXuqi: beta-D-Glucose:quinone 1-oxoreductase (ubiquinone), irreversible | beta D-glucose + Ubiquinone-8 → Gluconolactone + Ubiquinol-8 | cytosol | - | 1115999.3.39_17.peg | -
HMR_9800: ATP:Sedoheptulose 1-Phosphotransferase | Sedoheptulose + ATP ⇌ Sedoheptulose 1-phosphate + ADP + H+ | cytosol | 2.7.1.3 | ECJURUA1811_RS22360 | -
IDOND: L-idonate 5-dehydrogenase | 5-Dehydro-D-gluconate + H+ + NADH ⇌ L-Idonate + NAD+ | cytosol | 1.1.1.264 | (ECJURUA1811_RS23955 or WP_001197415.1) or (WP_001197415.1 or ECJURUA1811_RS23955) | -
IDOND2: L-indonate 5-dehydrogenase (NADP) | 5-Dehydro-D-gluconate + H+ + NADPH → L-Idonate + NADP+ | cytosol | 1.1.1.264 | (ECJURUA1811_RS23955 or WP_001197415.1) or (WP_001197415.1 or ECJURUA1811_RS23955) | -
PPM: Phosphopentomutase | alpha-D-Ribose 1-phosphate ⇌ alpha-D-Ribose 5-phosphate | cytosol | 5.4.2.-, 5.4.2.2, 5.4.2.7 | (ECJURUA1811_RS24495 or WP_000816471.1 or WP_001364286.1) or ECJURUA1811_RS23310 | -
PRPPS: Phosphoribosylpyrophosphate Synthetase | ATP + alpha-D-Ribose 5-phosphate ⇌ AMP + H+ + 5-Phospho-alpha-D-ribose 1-diphosphate | cytosol | 2.7.6.1 | WP_001298109.1 or ECJURUA1811_RS06915 | -
RBK: Ribokinase | ATP + D-ribose → ADP + H+ + alpha-D-Ribose 5-phosphate | cytosol | 2.7.1.15 | ECJURUA1811_RS21185 or WP_001300603.1 or WP_000621656.1 or ECJURUA1811_RS16685 | -
RBK_D: D-Ribulokinase | ATP + D-ribulose → ADP + H+ + D-ribulose 5-phosphate(2-) | cytosol | 2.7.1.47 | (ECJURUA1811_RS24920 or WP_000951786.1) or (WP_001195588.1 or ECJURUA1811_RS11660) | -
RBK_L1: L-ribulokinase (L-ribulose) | ATP + L-Ribulose → ADP + H+ + L-Ribulose 5-phosphate | cytosol | 2.7.1.16 | WP_000951786.1 or ECJURUA1811_RS24920 | -
XYLK: Xylulokinase | ATP + D-xylulose → ADP + H+ + D-xylulose 5-phosphate(2-) | cytosol | 2.7.1.17 | ECJURUA1811_RS19930 | -